Terpenoid backbone biosynthesis in Prochlorococcus marinus (strain MIT 9313)
Subsystem of Path2Models BMID000000140492, a genome-scale metabolic model of Prochlorococcus marinus (strain MIT 9313). It holds 17 reactions and 11 genes.
The model assigns no subsystems; reactions are grouped by the KEGG pathway of their KEGG reaction, so a group may be only a fragment of its pathway. Arrows are two-way because the pipeline did not curate directions.

1. 1-Deoxy-D-xylulose-5-phosphate pyruvate-lyase (carboxylating), EC 2.2.1.7
   H(+) + pyruvate + D-glyceraldehyde 3-phosphate ⇌ CO(2) + 1-deoxy-D-xylulose 5-phosphate(2-)  (intracellular)
   Genes: PMT0685
   KEGG R05636

2. 1-Deoxy-D-xylulose-5-phosphate isomeroreductase, EC 1.1.1.267
   H(+) + NADPH + 1-deoxy-D-xylulose 5-phosphate(2-) ⇌ 2-C-methyl-D-erythritol 4-phosphate(2-) + NADP(+)  (intracellular)
   Genes: PMT1161
   KEGG R05688

3. CTP: 2-C-Methyl-D-erythritol 4-phosphate cytidylyltransferase, EC 2.7.7.60
   H(+) + diphosphate(3-) + 4-CDP-2-C-methyl-D-erythritol(2-) ⇌ H(+) + 2-C-methyl-D-erythritol 4-phosphate(2-) + CTP(3-)  (intracellular)
   Genes: PMT1330
   KEGG R05633

4. dimethyallyl diphosphate:NADP+ oxidoreductase, EC 1.17.1.2
   Dimethylallyl diphosphate + H2O + NADP(+) ⇌ H(+) + NADPH + 1-hydroxy-2-methyl-2-(E)-butenyl 4-diphosphate  (intracellular)
   Genes: PMT1854
   KEGG R07219

5. (E)-4-hydroxy-3-methylbut-2-en-1-yl-diphosphate:oxidized ferredoxin oxidoreductase (hydrating), EC 1.17.7.1
   H(+) + 2-C-methyl-D-erythritol 2,4-cyclic diphosphate(2-) + 2 reduced ferredoxin ⇌ 2 oxidized ferredoxin + H2O + 1-hydroxy-2-methyl-2-(E)-butenyl 4-diphosphate  (intracellular)
   Genes: PMT0777
   KEGG R08689

6. R08210, EC 1.17.1.2
   Dimethylallyl diphosphate + H2O + NAD(+) ⇌ H(+) + NADH(2-) + 1-hydroxy-2-methyl-2-(E)-butenyl 4-diphosphate  (intracellular)
   Genes: PMT1854
   KEGG R08210

7. isopentenyl-diphosphate:NAD(P)+ oxidoreductase, EC 1.17.1.2
   H2O + NADP(+) + Isopentenyl diphosphate ⇌ H(+) + NADPH + 1-hydroxy-2-methyl-2-(E)-butenyl 4-diphosphate  (intracellular)
   Genes: PMT1854
   KEGG R05884

8. isopentenyl-diphosphate:NAD+ oxidoreductase, EC 1.17.1.2
   H2O + NAD(+) + Isopentenyl diphosphate ⇌ H(+) + NADH(2-) + 1-hydroxy-2-methyl-2-(E)-butenyl 4-diphosphate  (intracellular)
   Genes: PMT1854
   KEGG R08209

9. geranylgeranyl reductase, EC 1.3.1.83
   H(+) + Geranylgeranyl diphosphate + 3 NADPH ⇌ 3 NADP(+) + Phytyl diphosphate  (intracellular)
   Genes: PMT0577
   KEGG R02063

10. ATP:4-(Cytidine 5'-diphospho)-2-C-methyl-D-erythritol 2-phosphotransferase, EC 2.7.1.148
   H(+) + 4-CDP-2-C-methyl-D-erythritol 2-phosphate + ADP ⇌ 4-CDP-2-C-methyl-D-erythritol(2-) + ATP  (intracellular)
   Genes: PMT0620
   KEGG R05634

11. 2-Phospho-4-(cytidine 5'-diphospho)-2-C-methyl-D-erythritol CMP-lyase (cyclizing), EC 4.6.1.12
   4-CDP-2-C-methyl-D-erythritol 2-phosphate ⇌ 2-C-methyl-D-erythritol 2,4-cyclic diphosphate(2-) + CMP  (intracellular)
   Genes: PMT0356
   KEGG R05637

12. GPPSYN-RXN, EC 2.5.1.1, 2.5.1.10, 2.5.1.29
   Dimethylallyl diphosphate + Isopentenyl diphosphate ⇌ Geranyl diphosphate + diphosphate(3-)  (intracellular)
   Genes: PMT1109
   KEGG R01658

13. Geranyl-diphosphate:isopentenyl-diphosphate geranyltrans-transferase, EC 2.5.1.1, 2.5.1.10, 2.5.1.29
   Geranyl diphosphate + Isopentenyl diphosphate ⇌ diphosphate(3-) + Farnesyl diphosphate  (intracellular)
   Genes: PMT1109
   KEGG R02003

14. (2E,6E)-farnesyl-diphosphate:isopentenyl-diphosphate cistransferase (adding 8 isopentenyl units), EC 2.5.1.31
   Farnesyl diphosphate + 8 Isopentenyl diphosphate ⇌ 8 diphosphate(3-) + Undecaprenyl diphosphate  (intracellular)
   Genes: PMT1057
   KEGG R06447

15. trans,trans-Farnesyl-diphosphate:isopentenyl-diphosphate farnesyltranstransferase, EC 2.5.1.29
   Farnesyl diphosphate + Isopentenyl diphosphate ⇌ diphosphate(3-) + Geranylgeranyl diphosphate  (intracellular)
   Genes: PMT1109
   KEGG R02061

16. geranylgeranyl-diphosphate:isopentenyl-diphosphate transtransferase (adding 5 isopentenyl units), EC 2.5.1.85
   H(+) + Geranylgeranyl diphosphate + 5 Isopentenyl diphosphate ⇌ 5 diphosphate(3-) + Solanesyl diphosphate  (intracellular)
   Genes: PMT0392
   KEGG R09251

17. geranyl-diphosphate:isopentenyl-diphosphate transtransferase (adding 7 isopentenyl units), EC 2.5.1.84
   H(+) + Geranyl diphosphate + 7 Isopentenyl diphosphate ⇌ 7 diphosphate(3-) + Solanesyl diphosphate  (intracellular)
   Genes: PMT0392
   KEGG R09250

Genes: PMT0685, PMT1161, PMT1330, PMT0620, PMT0356, PMT0777, PMT1854, PMT1109, PMT1057, PMT0577, PMT0392